chlorosalicylate degradation in an organism or community that the file does not name
Subsystem of 2775506928_genes (wtscott31/megasphaera-mjr8396c-gem), a genome-scale metabolic model of an organism or community that the file does not name. It holds 3 reactions and 2 genes.

reaction | equation | compartment | EC | gene rule | PMID
rxn02141_c0: 3-oxoadipate:NAD+ oxidoreductase | H+ + NADH + Maleylacetate → NAD + 3-Oxoadipate | cytosol | 1.3.1.32 | 2776383028 or 2776383276 | -
rxn02142_c0: 3-oxoadipate:NADP+ oxidoreductase | H+ + NADPH + Maleylacetate → NADP + 3-Oxoadipate | cytosol | 1.3.1.32 | 2776383028 or 2776383276 | -
rxn16086_c0: maleylacetate reductase | H+ + NADH + 5-Methylmaleylacetate → NAD + 2-Methyl-3-oxoadipate | cytosol | 1.3.1.32 | 2776383028 or 2776383276 | -

Genes: 2776383028, 2776383276